Metabolic pathways - Cedecea neteri SSMD04 (part 7 of 10)
KEGG pathway cnt01100
Organism: Cedecea neteri SSMD04 (Prokaryotes > Bacteria > Enterobacteria > Cedecea)
Projected from a reference pathway through KEGG orthologs, so not all of it need apply to this organism.

[Further reactions]
* Ubiquinone + NADH + H+ => Ubiquinol + NAD+. Ubiquinone + NADH + H+ + 4 H+ <=> Ubiquinol + NAD+ + 4 H+ (R11945, EC 7.1.1.2). Catalysed by NADH-quinone oxidoreductase subunit A: JT31_19470; NADH-quinone oxidoreductase subunit B: JT31_19475; NADH-quinone oxidoreductase subunit E: JT31_19485; NADH-quinone oxidoreductase subunit F: JT31_19490; NADH-quinone oxidoreductase subunit G: JT31_19495; NADH-quinone oxidoreductase subunit H: JT31_19500; NADH-quinone oxidoreductase subunit I: JT31_19505; NADH-quinone oxidoreductase subunit J: JT31_19510; NADH-quinone oxidoreductase subunit K: JT31_19515; NADH-quinone oxidoreductase subunit L: JT31_19520; NADH-quinone oxidoreductase subunit M: JT31_19525; NADH-quinone oxidoreductase subunit N: JT31_19530; NADH-quinone oxidoreductase subunit C/D: JT31_19480.
* D-Ribose 5-phosphate <=> 5-Phospho-alpha-D-ribose 1-diphosphate. ATP + D-Ribose 5-phosphate <=> AMP + 5-Phospho-alpha-D-ribose 1-diphosphate (R01049, EC 2.7.6.1). Catalysed by ribose-phosphate pyrophosphokinase: JT31_22705.
* 2-Oxoadipate <=> Glutaryl-CoA. 2-Oxoadipate + CoA + NAD+ <=> Glutaryl-CoA + CO2 + NADH + H+ (R01933, EC 1.2.1.-). Catalysed by dihydrolipoyl dehydrogenase: JT31_08665; 2-oxoglutarate dehydrogenase E2 component (dihydrolipoamide succinyltransferase): JT31_06210.
* Malonyl-[acyl-carrier protein] + Hexadecanoyl-[acp] <=> 3-Oxostearoyl-[acp]. Hexadecanoyl-[acp] + Malonyl-[acyl-carrier protein] <=> 3-Oxostearoyl-[acp] + Acyl-carrier protein + CO2 (R07762, EC 2.3.1.179, 2.3.1.41). Catalysed by 3-oxoacyl-[acyl-carrier-protein] synthase I: JT31_06730, JT31_19250; 3-oxoacyl-[acyl-carrier-protein] synthase II: JT31_04295, JT31_06745.
* 3-Oxostearoyl-[acp] <=> (3R)-3-Hydroxyoctadecanoyl-[acyl-carrier protein]. 3-Oxostearoyl-[acp] + NADPH + H+ <=> (3R)-3-Hydroxyoctadecanoyl-[acyl-carrier protein] + NADP+ (R07763, EC 1.1.1.100). Catalysed by 3-oxoacyl-[acyl-carrier protein] reductase: JT31_01075, fabG.
* (3R)-3-Hydroxyoctadecanoyl-[acyl-carrier protein] <=> (2E)-Octadecenoyl-[acp]. (3R)-3-Hydroxyoctadecanoyl-[acyl-carrier protein] <=> (2E)-Octadecenoyl-[acp] + H2O (R07764, EC 2.3.1.-, 4.2.1.-). Catalysed by 3-hydroxyacyl-[acyl-carrier-protein] dehydratase: JT31_08400.
* (2E)-Octadecenoyl-[acp] <=> Octadecanoyl-[acyl-carrier protein]. (2E)-Octadecenoyl-[acp] + NADH + H+ <=> Octadecanoyl-[acyl-carrier protein] + NAD+ (R07765, EC 1.3.1.9). Catalysed by enoyl-[acyl-carrier protein] reductase I: JT31_00220.
* Octanoic acid <=> [Lipoyl-carrier protein E2]-N6-octanoyl-L-lysine. ATP + Octanoic acid + Lipoyl-carrier protein E2 <=> [Lipoyl-carrier protein E2]-N6-octanoyl-L-lysine + AMP + Diphosphate (R12429, EC 6.3.1.20). Catalysed by lipoate---protein ligase: lplA (JT31_09240).
* Retinol <=> Retinal. Retinol + NAD+ <=> Retinal + NADH + H+ (R02124, EC 1.1.1.1). Catalysed by S-(hydroxymethyl)glutathione dehydrogenase / alcohol dehydrogenase: JT31_01720; alcohol dehydrogenase, propanol-preferring: adhP (JT31_16575).
* CoA <=> Acyl-carrier protein. CoA + Apo-[acyl-carrier protein] <=> Adenosine 3',5'-bisphosphate + Acyl-carrier protein (R01625, EC 2.7.8.7). Catalysed by holo-[acyl-carrier protein] synthase: acpS (JT31_17440).
* Acyl-carrier protein <=> Pantetheine 4'-phosphate. Acyl-carrier protein + H2O <=> Pantetheine 4'-phosphate + Apo-[acyl-carrier protein] (R01623, EC 3.1.4.14). Catalysed by acyl carrier protein phosphodiesterase: JT31_07615.
* Pantetheine 4'-phosphate <=> Dephospho-CoA. Dephospho-CoA + H2O <=> Pantetheine 4'-phosphate + AMP (R03036, EC 3.6.1.9). Catalysed by nucleoside triphosphate diphosphatase: mazG (JT31_16560).
* Acetoacetyl-CoA <=> (S)-3-Hydroxybutanoyl-CoA. (S)-3-Hydroxybutanoyl-CoA + NADP+ <=> Acetoacetyl-CoA + NADPH + H+ (R01976, EC 1.1.1.157). Catalysed by 3-hydroxybutyryl-CoA dehydrogenase: JT31_00500, JT31_20900, JT31_22410.
* (S)-3-Hydroxybutanoyl-CoA <=> (R)-3-Hydroxybutanoyl-CoA (R03276, EC 5.1.2.3). Catalysed by 3-hydroxyacyl-CoA dehydrogenase / enoyl-CoA hydratase / 3-hydroxybutyryl-CoA epimerase: fadJ; 3-hydroxyacyl-CoA dehydrogenase / enoyl-CoA hydratase / 3-hydroxybutyryl-CoA epimerase / enoyl-CoA isomerase: fadB.
* 3-Oxopropanoate <=> beta-Alanine. beta-Alanine + 2-Oxoglutarate <=> 3-Oxopropanoate + L-Glutamate (R00908, EC 2.6.1.19). Catalysed by 4-aminobutyrate aminotransferase: JT31_13645.
* Propanoyl-CoA <=> Propanoyl phosphate. Propanoyl-CoA + Orthophosphate <=> Propanoyl phosphate + CoA (R00921, EC 2.3.1.8). Catalysed by phosphate acetyltransferase: JT31_19425.
* Propanoyl-CoA <=> 2-Methylacetoacetyl-CoA. Propanoyl-CoA + Acetyl-CoA <=> CoA + 2-Methylacetoacetyl-CoA (R00927, EC 2.3.1.16). Catalysed by acetyl-CoA acyltransferase: fadA, fadI.
* 2,5-Dichloro-4-oxohex-2-enedioate <=> 2,5-Dichloro-carboxymethylenebut-2-en-4-olide. 2,5-Dichloro-carboxymethylenebut-2-en-4-olide + H2O <=> 2,5-Dichloro-4-oxohex-2-enedioate (R06835, EC 3.1.1.45). Catalysed by carboxymethylenebutenolidase: JT31_11495.
* Fumarate <=> L-Aspartate. L-Aspartate <=> Fumarate + Ammonia (R00490, EC 4.3.1.1). Catalysed by aspartate ammonia-lyase: aspA (JT31_10530).
* L-Glutamate <=> L-Glutamine. L-Glutamine + H2O <=> L-Glutamate + Ammonia (R00256, EC 3.5.1.2, 6.3.5.5). Catalysed by glutaminase: JT31_01395; carbamoyl-phosphate synthase large subunit: carB; carbamoyl-phosphate synthase small subunit: JT31_08990.
* 2-Oxoglutaramate <=> 2-Oxoglutarate. 2-Oxoglutaramate + H2O <=> 2-Oxoglutarate + Ammonia (R00269, EC 3.5.1.3). Catalysed by omega-amidase: JT31_08145.
* L-Glutamate <=> D-Glutamate (R00260, EC 5.1.1.3). Catalysed by glutamate racemase: JT31_11825.
* 2-Oxoglutarate <=> L-Glutamate. 2 L-Glutamate + NADP+ <=> L-Glutamine + 2-Oxoglutarate + NADPH + H+ (R00114, EC 1.4.1.13). Catalysed by glutamate synthase (NADPH) large chain: gltB; glutamate synthase (NADPH) small chain: JT31_14665.
* L-Glutamate <=> (S)-1-Pyrroline-5-carboxylate. (S)-1-Pyrroline-5-carboxylate + NAD+ + 2 H2O <=> L-Glutamate + NADH + H+ (R00707, EC 1.2.1.88). Catalysed by RHH-type transcriptional regulator, proline utilization regulon repressor / proline dehydrogenase / delta 1-pyrroline-5-carboxylate dehydrogenase: putA.
* Glyoxylate <=> Glycolate. Glycolate + NADP+ <=> Glyoxylate + NADPH + H+ (R00465, EC 1.1.1.79). Catalysed by glyoxylate/hydroxypyruvate/2-ketogluconate reductase: JT31_12785; glyoxylate/hydroxypyruvate reductase: ghrA.
* (4R)-4-Hydroxy-2-oxoglutarate <=> L-erythro-4-Hydroxyglutamate. L-erythro-4-Hydroxyglutamate + 2-Oxoglutarate <=> (4R)-4-Hydroxy-2-oxoglutarate + L-Glutamate (R05052, EC 2.6.1.1). Catalysed by aspartate aminotransferase: JT31_05090.
* L-erythro-4-Hydroxyglutamate <=> L-1-Pyrroline-3-hydroxy-5-carboxylate. L-1-Pyrroline-3-hydroxy-5-carboxylate + NAD+ + 2 H2O <=> L-erythro-4-Hydroxyglutamate + NADH + H+ (R04444, EC 1.2.1.88). Catalysed by RHH-type transcriptional regulator, proline utilization regulon repressor / proline dehydrogenase / delta 1-pyrroline-5-carboxylate dehydrogenase: putA.
* L-erythro-4-Hydroxyglutamate <=> L-1-Pyrroline-3-hydroxy-5-carboxylate. L-1-Pyrroline-3-hydroxy-5-carboxylate + NADP+ + 2 H2O <=> L-erythro-4-Hydroxyglutamate + NADPH + H+ (R04445, EC 1.2.1.88). Catalysed by RHH-type transcriptional regulator, proline utilization regulon repressor / proline dehydrogenase / delta 1-pyrroline-5-carboxylate dehydrogenase: putA.
* L-erythro-4-Hydroxyglutamate <=> L-4-Hydroxyglutamate semialdehyde. L-erythro-4-Hydroxyglutamate + NADH + H+ <=> L-4-Hydroxyglutamate semialdehyde + NAD+ + H2O (R05051, EC 1.2.1.88). Catalysed by RHH-type transcriptional regulator, proline utilization regulon repressor / proline dehydrogenase / delta 1-pyrroline-5-carboxylate dehydrogenase: putA.
* Pyridoxine <=> Pyridoxine phosphate. ATP + Pyridoxine <=> ADP + Pyridoxine phosphate (R01909, EC 2.7.1.35). Catalysed by pyridoxine kinase: JT31_03130, pdxK (JT31_18615).
* Pyridoxine <=> Pyridoxine phosphate. Pyridoxine + Orthophosphate <=> Pyridoxine phosphate + H2O (R01911, EC 3.1.3.74). Catalysed by sugar-phosphatase / pyridoxal phosphatase: JT31_11515.
* Glycine <=> L-2-Amino-3-oxobutanoic acid. Acetyl-CoA + Glycine <=> CoA + L-2-Amino-3-oxobutanoic acid (R00371, EC 2.3.1.29). Catalysed by glycine C-acetyltransferase: JT31_12125.
* Glycine <=> L-Threonine. L-Threonine <=> Glycine + Acetaldehyde (R00751, EC 4.1.2.48). Catalysed by threonine aldolase: JT31_05355.
* L-Threonine <=> L-2-Amino-3-oxobutanoic acid. L-Threonine + NAD+ <=> L-2-Amino-3-oxobutanoic acid + NADH + H+ (R01465, EC 1.1.1.103). Catalysed by threonine 3-dehydrogenase: tdh (JT31_12120).
* Ammonia <=> Hydroxylamine. Ammonia + NAD+ + H2O <=> Hydroxylamine + NADH + H+ (R00143, EC 1.7.99.1). Catalysed by hydroxylamine reductase: JT31_05335.
* Ammonia <=> Carbamoyl phosphate. ATP + Ammonia + HCO3- <=> ADP + Carbamoyl phosphate + H2O (R00150, EC 2.7.2.2). Catalysed by carbamate kinase: JT31_01250, JT31_15070.
* Carbamoyl phosphate + Oxamate <=> Oxalureate. Carbamoyl phosphate + Oxamate <=> Orthophosphate + Oxalureate (R02937, EC 2.1.3.5). Catalysed by oxamate carbamoyltransferase: JT31_08175.
* Pyruvate <=> (S)-Lactate. (S)-Lactate + 2 Ferricytochrome c <=> Pyruvate + 2 Ferrocytochrome c + 2 H+ (R00196, EC 1.1.2.3). Catalysed by L-lactate dehydrogenase (cytochrome): lldD (JT31_07255).
* Acetate <=> Acetyl adenylate. ATP + Acetate <=> Diphosphate + Acetyl adenylate (R00316, EC 6.2.1.1). Catalysed by acetyl-CoA synthetase: JT31_10850.
* Acetyl adenylate <=> Acetyl-CoA. Acetyl adenylate + CoA <=> AMP + Acetyl-CoA (R00236, EC 6.2.1.1). Catalysed by acetyl-CoA synthetase: JT31_10850.
* Acetaldehyde <=> Acetate. Acetaldehyde + NAD+ + H2O <=> Acetate + NADH + H+ (R00710, EC 1.2.1.3). Catalysed by aldehyde dehydrogenase (NAD+): JT31_01655.
* Acetaldehyde <=> Acetate. Acetaldehyde + NADP+ + H2O <=> Acetate + NADPH + H+ (R00711, EC 1.2.1.-). Catalysed by aldehyde dehydrogenase: JT31_13275.
* Methylphosphonate <=> alpha-D-Ribose 1-methylphosphonate 5-triphosphate. ATP + Methylphosphonate <=> alpha-D-Ribose 1-methylphosphonate 5-triphosphate + Adenine (R10185, EC 2.7.8.37). Catalysed by alpha-D-ribose 1-methylphosphonate 5-triphosphate synthase subunit PhnL: JT31_10735; alpha-D-ribose 1-methylphosphonate 5-triphosphate synthase subunit PhnI: JT31_10720; alpha-D-ribose 1-methylphosphonate 5-triphosphate synthase subunit PhnH: phnH (JT31_10715); alpha-D-ribose 1-methylphosphonate 5-triphosphate synthase subunit PhnG: JT31_10710.
* alpha-D-Ribose 1-methylphosphonate 5-triphosphate <=> alpha-D-Ribose 1-methylphosphonate 5-phosphate. alpha-D-Ribose 1-methylphosphonate 5-triphosphate + H2O <=> alpha-D-Ribose 1-methylphosphonate 5-phosphate + Diphosphate (R10186, EC 3.6.1.63). Catalysed by alpha-D-ribose 1-methylphosphonate 5-triphosphate diphosphatase: JT31_10740.
* alpha-D-Ribose 1-methylphosphonate 5-phosphate <=> alpha-D-Ribose 1,2-cyclic phosphate 5-phosphate. alpha-D-Ribose 1-methylphosphonate 5-phosphate + S-Adenosyl-L-methionine + Reduced acceptor <=> alpha-D-Ribose 1,2-cyclic phosphate 5-phosphate + Methane + L-Methionine + 5'-Deoxyadenosine + Acceptor (R10204, EC 4.7.1.1). Catalysed by alpha-D-ribose 1-methylphosphonate 5-phosphate C-P lyase: JT31_10725.
* alpha-D-Ribose 1,2-cyclic phosphate 5-phosphate <=> D-Ribose 1,5-bisphosphate. alpha-D-Ribose 1,2-cyclic phosphate 5-phosphate + H2O <=> D-Ribose 1,5-bisphosphate (R10205, EC 3.1.4.55). Catalysed by phosphoribosyl 1,2-cyclic phosphate phosphodiesterase: phnP (JT31_10755).
* D-Ribose 1,5-bisphosphate <=> 5-Phospho-alpha-D-ribose 1-diphosphate. D-Ribose 1,5-bisphosphate + ATP <=> 5-Phospho-alpha-D-ribose 1-diphosphate + ADP (R06836, EC 2.7.4.23). Catalysed by ribose 1,5-bisphosphokinase: JT31_10745.
* Acetyl phosphate <=> Acetate. Acetyl phosphate + H2O <=> Acetate + Orthophosphate (R00317, EC 3.6.1.7). Catalysed by acylphosphatase: JT31_04895.
* Pyruvate <=> Acetyl-CoA. Acetyl-CoA + Formate <=> CoA + Pyruvate (R00212, EC 2.3.1.54). Catalysed by formate C-acetyltransferase: JT31_05205, JT31_15960.
* Pyruvate <=> (R)-Lactate. (R)-Lactate + NAD+ <=> Pyruvate + NADH + H+ (R00704, EC 1.1.1.28). Catalysed by D-lactate dehydrogenase (quinone): JT31_05830; D-lactate dehydrogenase: JT31_00390.
* Pyruvate <=> L-Cysteine. L-Cysteine + H2O <=> Hydrogen sulfide + Pyruvate + Ammonia (R00782, EC 4.4.1.1, 4.4.1.13, 4.4.1.28). Catalysed by cystathionine gamma-lyase: JT31_00795; cysteine-S-conjugate beta-lyase: JT31_15365, JT31_15610; cysteine-S-conjugate beta-lyase: JT31_03030; L-cysteine desulfidase: JT31_07375.
* L-Cystine <=> Thiocysteine. L-Cystine + H2O <=> Pyruvate + Ammonia + Thiocysteine (R02408, EC 4.4.1.1, 4.4.1.13). Catalysed by cystathionine gamma-lyase: JT31_00795; cysteine-S-conjugate beta-lyase: JT31_15365, JT31_15610; cysteine-S-conjugate beta-lyase: JT31_03030.
* L-Cysteate <=> 3-Sulfopyruvate. L-Cysteate + 2-Oxoglutarate <=> 3-Sulfopyruvate + L-Glutamate (R02433, EC 2.6.1.1). Catalysed by aspartate aminotransferase: JT31_05090.
* D-Alanine <=> D-Alanyl-D-alanine. ATP + 2 D-Alanine <=> ADP + Orthophosphate + D-Alanyl-D-alanine (R01150, EC 6.3.2.4). Catalysed by D-alanine-D-alanine ligase: JT31_07735, ddl (JT31_08780).
* D-Alanine <=> O-D-Alanyl-poly(ribitol phosphate). ATP + D-Alanine + Poly(ribitol phosphate) <=> AMP + Diphosphate + O-D-Alanyl-poly(ribitol phosphate) (R02718, EC 6.1.1.13). Catalysed by D-alanine--poly(phosphoribitol) ligase subunit 1: JT31_07950; D-alanine--poly(phosphoribitol) ligase subunit 2: JT31_07955.
* Pyruvate <=> Mercaptopyruvate. Mercaptopyruvate + Thioredoxin <=> Hydrogen sulfide + Pyruvate + Thioredoxin disulfide (R03105, EC 2.8.1.2). Catalysed by thiosulfate/3-mercaptopyruvate sulfurtransferase: JT31_00755, sseA (JT31_17760).
* L-Cysteine <=> D-Cysteine (R00903, EC 5.1.1.10). Catalysed by amino-acid racemase: JT31_16280.
* D-Cysteine <=> Pyruvate. D-Cysteine + H2O <=> Hydrogen sulfide + Ammonia + Pyruvate (R01874, EC 4.4.1.15). Catalysed by D-cysteine desulfhydrase: JT31_00765, JT31_21230.
* Pyruvate <=> Acetate. Pyruvate + Ubiquinone + H2O <=> Acetate + Ubiquinol + CO2 (R03145, EC 1.2.5.1). Catalysed by pyruvate dehydrogenase (quinone): JT31_05350.
* 3-Sulfinylpyruvate <=> 3-Sulfino-L-alanine. 3-Sulfino-L-alanine + 2-Oxoglutarate <=> 3-Sulfinylpyruvate + L-Glutamate (R02619, EC 2.6.1.1). Catalysed by aspartate aminotransferase: JT31_05090.
* L-Cysteine + [Enzyme]-cysteine <=> [Enzyme]-S-sulfanylcysteine. [Enzyme]-cysteine + L-Cysteine <=> [Enzyme]-S-sulfanylcysteine + L-Alanine (R07460, EC 2.8.1.7). Catalysed by cysteine desulfurase: JT31_17715.
* Pyruvate <=> (R)-Lactate. (R)-Lactate + Quinone <=> Pyruvate + Hydroquinone (R11591, EC 1.1.5.12). Catalysed by D-lactate dehydrogenase (quinone): JT31_05830.
* Mercaptopyruvate <=> L-Cysteine. L-Cysteine + 2-Oxoglutarate <=> Mercaptopyruvate + Glutamate (R00896, EC 2.6.1.1). Catalysed by aspartate aminotransferase: JT31_05090.
* Methylglyoxal <=> Hydroxyacetone. Methylglyoxal + NADPH + H+ <=> Hydroxyacetone + NADP+ (R02528, EC 1.1.1.-). Catalysed by NADP-dependent alcohol dehydrogenase: JT31_15595.
* Phosphoenolpyruvate <=> Pyruvate. Nucleoside triphosphate + Pyruvate <=> NDP + Phosphoenolpyruvate (R02320, EC 2.7.1.40). Catalysed by pyruvate kinase: JT31_03400, JT31_21605.
* Oxaloacetate <=> L-Aspartate. L-Aspartate + H2O + Oxygen <=> Oxaloacetate + Ammonia + Hydrogen peroxide (R00357, EC 1.4.3.16). Catalysed by L-aspartate oxidase: JT31_17380.
* 2-Oxoglutarate <=> Succinyl-CoA. 2-Oxoglutarate + CoA + NAD+ <=> Succinyl-CoA + CO2 + NADH + H+ (R08549, EC 1.2.1.105). Catalysed by 2-oxoglutarate dehydrogenase E1 component: JT31_06215; dihydrolipoyl dehydrogenase: JT31_08665; 2-oxoglutarate dehydrogenase E2 component (dihydrolipoamide succinyltransferase): JT31_06210.
* D-Glutamate <=> D-Glutamine. D-Glutamine + H2O <=> D-Glutamate + Ammonia (R01579, EC 3.5.1.2). Catalysed by glutaminase: JT31_01395.
* L-Glutamine <=> D-Glutamine (R00579, EC 5.1.1.10). Catalysed by amino-acid racemase: JT31_16280.
* Long-chain acyl-[acyl-carrier protein] <=> 5'-Methylthioadenosine. Acyl-[acyl-carrier protein] + S-Adenosyl-L-methionine <=> Acyl-carrier protein + 5'-Methylthioadenosine + N-Acyl-L-homoserine lactone (R08940, EC 2.3.1.184). Catalysed by acyl homoserine lactone synthase: JT31_20800.
* 2-Methylprop-2-enoyl-CoA <=> (S)-3-Hydroxyisobutyryl-CoA. 2-Methylprop-2-enoyl-CoA + H2O <=> (S)-3-Hydroxyisobutyryl-CoA (R04224, EC 4.2.1.17). Catalysed by enoyl-CoA hydratase: JT31_00490; 3-hydroxyacyl-CoA dehydrogenase / enoyl-CoA hydratase / 3-hydroxybutyryl-CoA epimerase: fadJ; 3-hydroxyacyl-CoA dehydrogenase / enoyl-CoA hydratase / 3-hydroxybutyryl-CoA epimerase / enoyl-CoA isomerase: fadB.
* (S)-Methylmalonate semialdehyde <=> Propanoyl-CoA. (S)-Methylmalonate semialdehyde + CoA + NAD+ <=> Propanoyl-CoA + CO2 + NADH + H+ (R00935, EC 1.2.1.27). Catalysed by malonate-semialdehyde dehydrogenase (acetylating) / methylmalonate-semialdehyde dehydrogenase: JT31_15650.
* (S)-Methylmalonate semialdehyde <=> Methylmalonate. (S)-Methylmalonate semialdehyde + NAD+ + H2O <=> Methylmalonate + NADH + H+ (R03869, EC 1.2.1.3). Catalysed by aldehyde dehydrogenase (NAD+): JT31_01655.
* (9Z,12Z,15Z)-Octadecatrienoic acid <=> Phosphatidylcholine. Phosphatidylcholine + H2O <=> 1-Acyl-sn-glycero-3-phosphocholine + (9Z,12Z,15Z)-Octadecatrienoic acid (R07859, EC 3.1.1.4). Catalysed by phospholipase A1/A2: JT31_11540.
* (9Z,12Z,15Z)-Octadecatrienoic acid <=> Phosphatidylcholine. Phosphatidylcholine + H2O <=> 2-Acyl-sn-glycero-3-phosphocholine + (9Z,12Z,15Z)-Octadecatrienoic acid (R07860, EC 3.1.1.32). Catalysed by phospholipase A1/A2: JT31_11540.
* D-Phenylalanine <=> Phenylpyruvate. D-Phenylalanine + H2O + Quinone <=> Phenylpyruvate + Ammonia + Hydroquinone (R01374, EC 1.4.5.1). Catalysed by D-amino-acid dehydrogenase: JT31_22245.
* Phenylacetic acid <=> Phenylacetaldehyde. Phenylacetaldehyde + NAD+ + H2O <=> Phenylacetic acid + NADH + H+ (R02536, EC 1.2.1.39). Catalysed by phenylacetaldehyde dehydrogenase: JT31_00415.
* L-Phenylalanine <=> N-Acetyl-L-phenylalanine. Acetyl-CoA + L-Phenylalanine <=> CoA + N-Acetyl-L-phenylalanine (R00693, EC 2.3.1.53). Catalysed by L-phenylalanine/L-methionine N-acetyltransferase: JT31_13725.
* L-Phenylalanine <=> 2-Phenylacetamide. L-Phenylalanine + Oxygen <=> 2-Phenylacetamide + CO2 (R00698, EC 1.11.1.21). Catalysed by catalase-peroxidase: JT31_01715.
* 4-Hydroxyphenylacetaldehyde <=> 4-Hydroxyphenylacetate. 4-Hydroxyphenylacetaldehyde + NAD+ + H2O <=> 4-Hydroxyphenylacetate + NADH + H+ (R02695, EC 1.2.1.39). Catalysed by phenylacetaldehyde dehydrogenase: JT31_00415.
* Mandelonitrile <=> Prunasin. Prunasin + H2O <=> Mandelonitrile + D-Glucose (R02558, EC 3.2.1.21). Catalysed by beta-glucosidase: JT31_00080, JT31_05825.
* Prunasin <=> Amygdalin. Prunasin + D-Glucose <=> Amygdalin + H2O (R02985, EC 3.2.1.21). Catalysed by beta-glucosidase: JT31_00080, JT31_05825.
* Quercetin <=> Isoquercitrin. Isoquercitrin + H2O <=> Quercetin + beta-D-Glucose (R13065, EC 3.2.1.21). Catalysed by beta-glucosidase: JT31_00080, JT31_05825.
* 4-Coumaryl alcohol <=> p-Hydroxyphenyl lignin (R04007, EC 1.11.1.21). Catalysed by catalase-peroxidase: JT31_01715.
* Coniferyl alcohol <=> Guaiacyl lignin (R02596, EC 1.11.1.21). Catalysed by catalase-peroxidase: JT31_01715.
* Sinapyl alcohol <=> Syringyl lignin (R03919, EC 1.11.1.21). Catalysed by catalase-peroxidase: JT31_01715.
* Itaconate <=> Itaconyl-CoA. ATP + Itaconate + CoA <=> ADP + Orthophosphate + Itaconyl-CoA (R02404, EC 6.2.1.5). Catalysed by succinyl-CoA synthetase alpha subunit: JT31_06200; succinyl-CoA synthetase beta subunit: sucC.
* Glycerone phosphate <=> Methylglyoxal. Glycerone phosphate <=> Methylglyoxal + Orthophosphate (R01016, EC 4.2.3.3). Catalysed by methylglyoxal synthase: JT31_04925.
* 2-Deoxy-5-keto-D-gluconic acid 6-phosphate <=> 2-Deoxy-5-keto-D-gluconic acid. 2-Deoxy-5-keto-D-gluconic acid + ATP <=> 2-Deoxy-5-keto-D-gluconic acid 6-phosphate + ADP (R05661, EC 2.7.1.92). Catalysed by 5-dehydro-2-deoxygluconokinase: JT31_15685.
* D-Ribulose 5-phosphate <=> D-Ribulose. ATP + D-Ribulose <=> ADP + D-Ribulose 5-phosphate (R01526, EC 2.7.1.47). Catalysed by D-ribulokinase: JT31_17630.
* GTP <=> GMP. GTP + H2O <=> GMP + Diphosphate (R00426, EC 3.6.1.9). Catalysed by nucleoside triphosphate diphosphatase: mazG.
* GTP <=> Guanosine 3'-diphosphate 5'-triphosphate. ATP + GTP <=> AMP + Guanosine 3'-diphosphate 5'-triphosphate (R00429, EC 2.7.6.5). Catalysed by GTP pyrophosphokinase: relA (JT31_16555); GTP diphosphokinase / guanosine-3',5'-bis(diphosphate) 3'-diphosphatase: JT31_12270.
* Guanosine 3'-diphosphate 5'-triphosphate <=> Guanosine 3',5'-bis(diphosphate). Guanosine 3'-diphosphate 5'-triphosphate + H2O <=> Guanosine 3',5'-bis(diphosphate) + Orthophosphate (R03409, EC 3.6.1.11, 3.6.1.40). Catalysed by exopolyphosphatase / guanosine-5'-triphosphate,3'-diphosphate pyrophosphatase: JT31_01120, JT31_11720, JT31_17935.
* Guanosine 3',5'-bis(diphosphate) <=> GDP. Guanosine 3',5'-bis(diphosphate) + H2O <=> GDP + Diphosphate (R00336, EC 3.1.7.2). Catalysed by GTP diphosphokinase / guanosine-3',5'-bis(diphosphate) 3'-diphosphatase: JT31_12270.
* GDP <=> GTP. GTP + Pyruvate <=> GDP + Phosphoenolpyruvate (R00430, EC 2.7.1.40). Catalysed by pyruvate kinase: JT31_03400, JT31_21605.
* GTP <=> 3',5'-Cyclic GMP. GTP <=> 3',5'-Cyclic GMP + Diphosphate (R00434, EC 4.6.1.1). Catalysed by adenylate cyclase, class 1: cyaA (JT31_11600).
* GMP <=> Guanosine. ATP + Guanosine <=> ADP + GMP (R01228, EC 2.7.1.73). Catalysed by inosine kinase: JT31_18230.
* Guanine <=> GMP. GMP + Diphosphate <=> Guanine + 5-Phospho-alpha-D-ribose 1-diphosphate (R01229, EC 2.4.2.22, 2.4.2.8). Catalysed by hypoxanthine phosphoribosyltransferase: JT31_08620, JT31_13510; xanthine phosphoribosyltransferase: JT31_08110.
* Xanthine <=> Xanthosine 5'-phosphate. Xanthosine 5'-phosphate + Diphosphate <=> Xanthine + 5-Phospho-alpha-D-ribose 1-diphosphate (R02142, EC 2.4.2.22, 2.4.2.8). Catalysed by hypoxanthine phosphoribosyltransferase: JT31_08620, JT31_13510; xanthine phosphoribosyltransferase: JT31_08110.
* Xanthosine 5'-phosphate <=> Xanthosine. Xanthosine 5'-phosphate + H2O <=> Xanthosine + Orthophosphate (R02719, EC 3.1.3.5). Catalysed by 5'-nucleotidase: JT31_06395; 5'/3'-nucleotidase: JT31_05895, surE; 5'-nucleotidase / UDP-sugar diphosphatase: ushA.
* Xanthosine <=> Xanthine. Xanthosine + Orthophosphate <=> Xanthine + alpha-D-Ribose 1-phosphate (R02297, EC 2.4.2.1). Catalysed by purine-nucleoside phosphorylase: JT31_05460; purine-nucleoside phosphorylase: deoD; purine/pyrimidine-nucleoside phosphorylase: JT31_07680.
* dGTP <=> dGMP. dGTP + H2O <=> dGMP + Diphosphate (R01855, EC 3.6.1.-). Catalysed by XTP/dITP diphosphohydrolase: JT31_15760.
* dGTP <=> Deoxyguanosine. dGTP + H2O <=> Deoxyguanosine + Triphosphate (R01856, EC 3.1.5.1). Catalysed by dGTPase: dgt (JT31_08485).
* Deoxyguanosine <=> dGMP. dGMP + H2O <=> Deoxyguanosine + Orthophosphate (R01968, EC 3.1.3.5, 3.1.3.89). Catalysed by 5'-nucleotidase: JT31_06395; 5'/3'-nucleotidase: JT31_05895, surE; 5'-deoxynucleotidase: JT31_19455; 5'-nucleotidase / UDP-sugar diphosphatase: ushA.
* Deoxyguanosine <=> Guanine. Deoxyguanosine + Orthophosphate <=> Guanine + 2-Deoxy-D-ribose 1-phosphate (R01969, EC 2.4.2.1). Catalysed by purine-nucleoside phosphorylase: JT31_05460; purine-nucleoside phosphorylase: deoD.
* GTP <=> dGTP. GTP + Formate <=> dGTP + CO2 + H2O (R11633, EC 1.1.98.6). Catalysed by ribonucleoside-triphosphate reductase (formate): JT31_15000.
* Dihydrofolate <=> Folate. Dihydrofolate + NAD+ <=> Folate + NADH + H+ (R02235, EC 1.5.1.3). Catalysed by dihydrofolate reductase: folA.
* Folate <=> Tetrahydrofolate. Tetrahydrofolate + 2 NAD+ <=> Folate + 2 NADH + 2 H+ (R00937, EC 1.5.1.3). Catalysed by dihydrofolate reductase: folA.
* Tetrahydrofolate <=> 10-Formyltetrahydrofolate. 10-Formyltetrahydrofolate + H2O <=> Formate + Tetrahydrofolate (R00944, EC 3.5.1.10). Catalysed by formyltetrahydrofolate deformylase: JT31_22865.
* Folinic acid <=> 5,10-Methenyltetrahydrofolate. ATP + Folinic acid + H+ <=> ADP + Orthophosphate + 5,10-Methenyltetrahydrofolate (R02301, EC 6.3.3.2). Catalysed by 5-formyltetrahydrofolate cyclo-ligase: JT31_15995.
* Tetrahydrofolate <=> 10-Formyltetrahydrofolate. L-Methionyl-tRNA + 10-Formyltetrahydrofolate <=> Tetrahydrofolate + N-Formylmethionyl-tRNA (R03940, EC 2.1.2.9). Catalysed by methionyl-tRNA formyltransferase: fmt (JT31_14370).
* Tetrahydrofolate <=> 5,10-Methenyltetrahydrofolate. 5'-Phosphoribosylglycinamide + 5,10-Methenyltetrahydrofolate + H2O <=> 5'-Phosphoribosyl-N-formylglycinamide + Tetrahydrofolate (R04326, EC 2.1.2.2). Catalysed by phosphoribosylglycinamide formyltransferase 1: purN.
* Folate <=> Tetrahydrofolate. Tetrahydrofolate + 2 NADP+ <=> Folate + 2 NADPH + 2 H+ (R00940, EC 1.5.1.3). Catalysed by dihydrofolate reductase: folA.
* Dihydrofolate <=> Folate. Dihydrofolate + NADP+ <=> Folate + NADPH + H+ (R02236, EC 1.5.1.3). Catalysed by dihydrofolate reductase: folA.
* Thiosulfate <=> Sulfite. Thiosulfate + Cyanide ion <=> Sulfite + Thiocyanate (R01931, EC 2.8.1.1). Catalysed by thiosulfate/3-mercaptopyruvate sulfurtransferase: JT31_00755, sseA; thiosulfate sulfurtransferase: glpE (JT31_13810).
* P1,P4-Bis(5'-adenosyl)tetraphosphate <=> ADP. P1,P4-Bis(5'-adenosyl)tetraphosphate + H2O <=> 2 ADP (R00125, EC 3.6.1.41). Catalysed by bis(5'-nucleosyl)-tetraphosphatase (symmetrical): apaH (JT31_08960).
* AMP <=> Adenine. AMP + H2O <=> Adenine + D-Ribose 5-phosphate (R00182, EC 3.2.2.4). Catalysed by AMP nucleosidase: JT31_20765; pyrimidine/purine-5'-nucleotide nucleosidase: JT31_16490.
* Adenosine <=> Adenine. Adenosine + Orthophosphate <=> Adenine + alpha-D-Ribose 1-phosphate (R01561, EC 2.4.2.1). Catalysed by purine-nucleoside phosphorylase: JT31_05460; purine-nucleoside phosphorylase: deoD; purine-nucleoside/S-methyl-5'-thioadenosine phosphorylase / adenosine deaminase: JT31_17290; purine/pyrimidine-nucleoside phosphorylase: JT31_07680.
* AMP <=> Adenine. AMP + Diphosphate <=> Adenine + 5-Phospho-alpha-D-ribose 1-diphosphate (R00190, EC 2.4.2.7). Catalysed by adenine phosphoribosyltransferase: JT31_18180.
* ATP <=> AMP. ATP + H2O <=> AMP + Diphosphate (R00087, EC 3.6.1.9). Catalysed by nucleoside triphosphate diphosphatase: mazG.
* ATP <=> 3',5'-Cyclic AMP. ATP <=> 3',5'-Cyclic AMP + Diphosphate (R00089, EC 4.6.1.1). Catalysed by adenylate cyclase, class 1: cyaA.
* 3',5'-Cyclic AMP <=> AMP. 3',5'-Cyclic AMP + H2O <=> AMP (R00191, EC 3.1.4.53). Catalysed by 3',5'-cyclic-AMP phosphodiesterase: JT31_00675, JT31_15505.
* dATP <=> dADP. dATP + Pyruvate <=> dADP + Phosphoenolpyruvate (R01138, EC 2.7.1.40). Catalysed by pyruvate kinase: JT31_03400, JT31_21605.
* dADP <=> dAMP. ATP + dAMP <=> ADP + dADP (R01547, EC 2.7.4.3). Catalysed by adenylate kinase: adk.
* dAMP <=> Deoxyadenosine. dAMP + H2O <=> Deoxyadenosine + Orthophosphate (R02088, EC 3.1.3.5, 3.1.3.89). Catalysed by 5'-nucleotidase: JT31_06395; 5'/3'-nucleotidase: JT31_05895, surE; 5'-deoxynucleotidase: JT31_19455; 5'-nucleotidase / UDP-sugar diphosphatase: ushA.
